Valine, leucine and isoleucine biosynthesis - Streptomyces lydicus 103
KEGG pathway slc00290
Organism: Streptomyces lydicus 103 (Prokaryotes > Bacteria > Actinomycetota > Streptomyces)
The steps and any description are KEGG's general ones. This genome's genes are matched to them by orthology.
Only part of this genome's gene assignments is listed here.
Class: Metabolism > Amino acid metabolism

## Valine/isoleucine biosynthesis, pyruvate => valine / 2-oxobutanoate => isoleucine (module M00019, complete in this genome)
1. Pyruvate => (S)-2-Acetolactate. (S)-2-Acetolactate + CO2 <=> 2 Pyruvate (R00226, EC 2.2.1.6). Catalysed by acetolactate synthase I/II/III large subunit: SL103_00675, SL103_05465, SL103_17515, SL103_28310; acetolactate synthase I/III small subunit: SL103_28305.
2. (S)-2-Acetolactate <=> 3-Hydroxy-3-methyl-2-oxobutanoic acid (R05071, EC 1.1.1.86). Catalysed by ketol-acid reductoisomerase: SL103_28300.
3. 3-Hydroxy-3-methyl-2-oxobutanoic acid <=> (R)-2,3-Dihydroxy-3-methylbutanoate. (R)-2,3-Dihydroxy-3-methylbutanoate + NADP+ <=> 3-Hydroxy-3-methyl-2-oxobutanoic acid + NADPH + H+ (R04440, EC 1.1.1.86). Catalysed by ketol-acid reductoisomerase: SL103_28300.
* Alternative to steps 2-3: (S)-2-Acetolactate => (R)-2,3-Dihydroxy-3-methylbutanoate. (R)-2,3-Dihydroxy-3-methylbutanoate + NADP+ <=> (S)-2-Acetolactate + NADPH + H+ (R04439, EC 1.1.1.86). Catalysed by ketol-acid reductoisomerase: SL103_28300.
4. (R)-2,3-Dihydroxy-3-methylbutanoate => 3-Methyl-2-oxobutanoic acid. (R)-2,3-Dihydroxy-3-methylbutanoate <=> 3-Methyl-2-oxobutanoic acid + H2O (R04441, EC 4.2.1.9). Catalysed by dihydroxy-acid dehydratase: SL103_33130.
5. 3-Methyl-2-oxobutanoic acid => L-Valine. L-Valine + 2-Oxoglutarate <=> 3-Methyl-2-oxobutanoic acid + L-Glutamate (R01214, EC 2.6.1.42). Catalysed by branched-chain amino acid aminotransferase: SL103_11800, SL103_28245.
6. New starting compound: 2-Oxobutanoate => (S)-2-Aceto-2-hydroxybutanoate. Pyruvate + 2-Oxobutanoate <=> (S)-2-Aceto-2-hydroxybutanoate + CO2 (R08648, EC 2.2.1.6). Catalysed by acetolactate synthase I/II/III large subunit: SL103_00675, SL103_05465, SL103_17515, SL103_28310; acetolactate synthase I/III small subunit: SL103_28305.
7. (S)-2-Aceto-2-hydroxybutanoate <=> (R)-3-Hydroxy-3-methyl-2-oxopentanoate (R05069, EC 1.1.1.86). Catalysed by ketol-acid reductoisomerase: SL103_28300.
8. (R)-3-Hydroxy-3-methyl-2-oxopentanoate <=> (R)-2,3-Dihydroxy-3-methylpentanoate. (R)-2,3-Dihydroxy-3-methylpentanoate + NADP+ <=> (R)-3-Hydroxy-3-methyl-2-oxopentanoate + NADPH + H+ (R05068, EC 1.1.1.86). Catalysed by ketol-acid reductoisomerase: SL103_28300.
9. (R)-2,3-Dihydroxy-3-methylpentanoate => (S)-3-Methyl-2-oxopentanoic acid. (R)-2,3-Dihydroxy-3-methylpentanoate <=> (S)-3-Methyl-2-oxopentanoic acid + H2O (R05070, EC 4.2.1.9). Catalysed by dihydroxy-acid dehydratase: SL103_33130.
10. (S)-3-Methyl-2-oxopentanoic acid => L-Isoleucine. L-Isoleucine + 2-Oxoglutarate <=> (S)-3-Methyl-2-oxopentanoic acid + L-Glutamate (R02199, EC 2.6.1.42). Catalysed by branched-chain amino acid aminotransferase: SL103_11800, SL103_28245.

## Leucine biosynthesis, 2-oxoisovalerate => 2-oxoisocaproate (module M00432, complete in this genome)
1. 3-Methyl-2-oxobutanoic acid + Acetyl-CoA => alpha-Isopropylmalate. alpha-Isopropylmalate + CoA <=> Acetyl-CoA + 3-Methyl-2-oxobutanoic acid + H2O (R01213, EC 2.3.3.13). Catalysed by 2-isopropylmalate synthase: SL103_06405, SL103_16540, SL103_28205.
2. alpha-Isopropylmalate <=> (2R,3S)-3-Isopropylmalate. alpha-Isopropylmalate <=> 2-Isopropylmaleate + H2O (R03968, EC 4.2.1.33). Catalysed by 3-isopropylmalate/(R)-2-methylmalate dehydratase large subunit: SL103_28085; 3-isopropylmalate/(R)-2-methylmalate dehydratase small subunit: SL103_28080. Then: (2R,3S)-3-Isopropylmalate <=> 2-Isopropylmaleate + H2O (R04001, EC 4.2.1.33). Catalysed by 3-isopropylmalate/(R)-2-methylmalate dehydratase large subunit: SL103_28085; 3-isopropylmalate/(R)-2-methylmalate dehydratase small subunit: SL103_28080.
3. (2R,3S)-3-Isopropylmalate => 4-Methyl-2-oxopentanoate. (2R,3S)-3-Isopropylmalate + NAD+ <=> (2S)-2-Isopropyl-3-oxosuccinate + NADH + H+ (R04426, EC 1.1.1.85). Catalysed by 3-isopropylmalate dehydrogenase: SL103_28250. Then: 4-Methyl-2-oxopentanoate + CO2 <=> (2S)-2-Isopropyl-3-oxosuccinate (R01652). Non-enzymatic.

## Isoleucine biosynthesis, pyruvate => 2-oxobutanoate (module M00535, partly present)
1. Pyruvate => (R)-2-Methylmalate. Reaction R07399.
2. (R)-2-Methylmalate => 2-Methylmaleate. (R)-2-Methylmalate <=> 2-Methylmaleate + H2O (R03896, EC 4.2.1.35). Catalysed by 3-isopropylmalate/(R)-2-methylmalate dehydratase large subunit: SL103_28085; 3-isopropylmalate/(R)-2-methylmalate dehydratase small subunit: SL103_28080.
3. 2-Methylmaleate => D-erythro-3-Methylmalate. 2-Methylmaleate + H2O <=> D-erythro-3-Methylmalate (R03898, EC 4.2.1.35). Catalysed by 3-isopropylmalate/(R)-2-methylmalate dehydratase large subunit: SL103_28085; 3-isopropylmalate/(R)-2-methylmalate dehydratase small subunit: SL103_28080.
4. D-erythro-3-Methylmalate => 2-Oxobutanoate. 2-Oxobutanoate + CO2 + NADH + H+ <=> D-erythro-3-Methylmalate + NAD+ (R00994, EC 1.1.1.85). Catalysed by 3-isopropylmalate dehydrogenase: SL103_28250.

## Further reactions
* L-Threonine => 2-Oxobutanoate. L-Threonine <=> 2-Oxobutanoate + Ammonia (R00996, EC 4.3.1.19). Catalysed by threonine dehydratase: SL103_14725, SL103_30900.
* 3-Methyl-2-oxobutanoic acid <=> L-Valine. L-Valine + Pyruvate <=> 3-Methyl-2-oxobutanoic acid + L-Alanine (R01215, EC 2.6.1.66). Catalysed by alanine-synthesizing transaminase: SL103_23125, SL103_30805.
* L-Leucine <=> 4-Methyl-2-oxopentanoate. L-Leucine + 2-Oxoglutarate <=> 4-Methyl-2-oxopentanoate + L-Glutamate (R01090, EC 2.6.1.42). Catalysed by branched-chain amino acid aminotransferase: SL103_11800, SL103_28245.

## Modules complete in this genome
* Valine/isoleucine biosynthesis, pyruvate => valine / 2-oxobutanoate => isoleucine (M00019)
* Isoleucine biosynthesis, threonine => 2-oxobutanoate => isoleucine (M00570)
* Leucine biosynthesis, 2-oxoisovalerate => 2-oxoisocaproate (M00432)
